Reactions with no subsystem in Ruminococcus sp. UBA6407
Subsystem of 1947433.0 (lanl/friendlyNets), a genome-scale metabolic model of Ruminococcus sp. UBA6407. It holds 176 reactions and 166 genes.

reaction | equation | compartment | EC | gene rule | PMID
rxn05250_c0: FACOAL160(ISO) | fa6 + ATP + CoA => AMP + fa6coa + PPi | cytosol | 6.2.1.3 | MCR5730069.1 or MCR5729666.1 or MCR5728768.1 | -
rxn13783_c0: DNA replication | => DNA replication | cytosol | - | (MCR5729807.1 and MCR5729105.1 and MCR5729468.1 and MCR5730286.1 and MCR5729587.1 and (MCR5729721.1 or MCR5730307.1) and MCR5728966.1 and MCR5729486.1 and MCR5729712.1 and MCR5729586.1 and MCR5729106.1 and MCR5729812.1 and MCR5730694.1) or MCR5729000.1 or MCR5728918.1 or MCR5729131.1 | -
bio1: biomass | 0.00719528 Siroheme + 0.00719528 Mn2+ + 0.0251172 Phosphatidylglycerol dioctadecanoyl + 0.00309563 Stearoyllipoteichoic acid (n=24), linked, unsubstituted + 0.00309563 Stearoyllipoteichoic acid (n=24), linked, glucose substituted + 0.00719528 Heme + 0.0251172 Stearoylcardiolipin (B. subtilis) + 0.00309563 Stearoyllipoteichoic acid (n=24), linked, N-acetyl-D-glucosamine + 0.00309563 tcam + 0.00309563 Stearoyllipoteichoic acid (n=24), linked, D-alanine substituted + 0.00719528 Cl- + 0.00719528 2-Demethylmenaquinone 8 + 0.0116907 dGTP + 0.00719528 S-Adenosyl-L-methionine + 0.409331 Glycine + 0.176189 L-Phenylalanine + RNA transcription + Protein biosynthesis + 0.161028 L-Proline + 0.00719528 Calomide + 0.00719528 Tetrahydrofolate + 0.00719528 FAD + 0.0544956 L-Tryptophan + 0.0151845 TTP + 0.0424026 GTP + 0.00309563 glycerol teichoic acid (n=45), linked, unsubstituted + 0.11104 L-Tyrosine + 0.186842 L-Threonine + 0.267561 L-Alanine + 0.00719528 Sulfate + 0.0261242 CTP + 0.261005 L-Glutamine + 0.0251172 phosphatidylethanolamine dioctadecanoyl + 41.2914 ATP + 0.00719528 NADP + 0.056954 L-Cysteine + 0.00719528 Fe2+ + 0.00719528 BIOT + 0.193398 L-Arginine + 0.00719528 Putrescine + 0.34746 L-Leucine + 0.00719528 UDP-N-acetylglucosamine + 0.00719528 CoA + 0.00719528 ACP + 0.00719528 Spermidine + 0.148326 L-Aspartate + 0.00719528 TPP + 0.00309563 glycerol teichoic acid (n=45), linked, D-ala substituted + 0.00719528 Mg + 0.00309563 Bactoprenyl diphosphate + 0.00719528 NAD + DNA replication + 0.261005 L-Glutamate + 0.00309563 Peptidoglycan polymer (n subunits) + 0.0151845 dATP + 0.00719528 FMN + 0.00719528 Ca2+ + 0.00719528 K+ + 0.216753 L-Serine + 0.00719528 GSH + 0.00719528 Zn2+ + 0.00719528 Menaquinone 8 + 0.307716 L-Valine + 0.148326 L-Asparagine + 41.257 H+ + 0.0819482 L-Histidine + 0.113498 L-Methionine + 0.0116907 dCTP + 0.00719528 Riboflavin + 0.270429 L-Isoleucine + 0.0282247 UTP + 0.00719528 5-Methyltetrahydrofolate + 0.00719528 fe3 + 0.323695 L-Lysine + 0.00719528 10-Formyltetrahydrofolate + 0.00309563 glycerol teichoic acid (n=45), linked, glucose substituted + 0.00719528 Ubiquinone-8 + 0.00719528 Co2+ + 0.00719528 Cu2+ + 0.00719528 Pyridoxal phosphate => 0.00719528 apo-ACP + Biomass + 0.00719528 Cobinamide + 41.2498 Phosphate + 0.00719528 Dimethylbenzimidazole + 41.257 ADP + 0.0123825 Peptidoglycan polymer (n-1 subunits) + 45.354 H2O + 0.184897 PPi | cytosol | - | - | -
rxn10195_c0: Teichoic acid (glucose substituted) export | Prenol-45n teichoic acid-glucose substituted + Peptidoglycan polymer (n-1 subunits) <=> glycerol teichoic acid (n=45), linked, glucose substituted + H+ + Undecaprenylphosphate | cytosol | 3.6.3.40 | MCR5730878.1 or MCR5729369.1 | -
rxn10194_c0: Teichoic acid (unsubstituted) export | Prenol-45n teichoic acid + Peptidoglycan polymer (n-1 subunits) <=> glycerol teichoic acid (n=45), linked, unsubstituted + H+ + Undecaprenylphosphate | cytosol | 3.6.3.40 | MCR5730878.1 or MCR5729369.1 | -
rxn10196_c0: Teichoic acid (D-alanine substituted) export | Prenol-45n teichoic acid-alanine substituted + Peptidoglycan polymer (n-1 subunits) <=> glycerol teichoic acid (n=45), linked, D-ala substituted + H+ + Undecaprenylphosphate | cytosol | 3.6.3.40 | MCR5730878.1 or MCR5729369.1 | -
rxn10199_c0: Peptidoglycan subunit synthesis | Undecaprenyl-diphospho-N-acetylmuramoyl--N-acetylglucosamine-L-ala-D-glu-meso-2-6-diaminopimeloyl-D-ala-D-ala + Peptidoglycan polymer (n-1 subunits) <=> Bactoprenyl diphosphate + Peptidoglycan polymer (n subunits) | cytosol | - | MCR5729893.1 | -
rxn12637_c0: aminopeptidase | gly-asp-L + H2O <=> Glycine + L-Aspartate | cytosol | 3.4.13.18 | MCR5729152.1 | -
rxn12846_c0: Gly-Phe aminopeptidase | Gly-Phe + H2O <=> L-Phenylalanine + Glycine | cytosol | 3.4.11.2 | MCR5729152.1 | -
rxn12641_c0: aminopeptidase | H2O + L-alanylglycine <=> L-Alanine + Glycine | cytosol | 3.4.13.18 | MCR5729152.1 | -
rxn12847_c0: Gly-Try aminopeptidase | Gly-Tyr + H2O <=> Glycine + L-Tyrosine | cytosol | 3.4.11.2 | MCR5729152.1 | -
rxn12646_c0: aminopeptidase | Gly-Gln + H2O <=> Glycine + L-Glutamine | cytosol | 3.4.13.18 | MCR5729152.1 | -
rxn12844_c0: Gly-Cys aminopeptidase | Gly-Cys + H2O <=> Glycine + L-Cysteine | cytosol | 3.4.11.2 | MCR5729152.1 | -
rxn12634_c0: methionyl aminopeptidase | gly-glu-L + H2O <=> L-Glutamate + Glycine | cytosol | - | MCR5729152.1 | -
rxn01210_c0: 10-Formyltetrahydrofolate:L-glutamate ligase (ADP-forming) | 10-Formyltetrahydrofolate + ATP + L-Glutamate => 10-Formyl-THF-L-glutamate + ADP + Phosphate + H+ | cytosol | 6.3.2.12, 6.3.2.17 | (MCR5730822.1 or MCR5730433.1) and (MCR5730822.1 or MCR5730433.1) | -
rxn12640_c0: methionyl aminopeptidase | H2O + ala-L-glu-L <=> L-Glutamate + L-Alanine | cytosol | - | MCR5729152.1 | -
rxn12644_c0: methionyl aminopeptidase | H2O + ala-L-Thr-L <=> L-Threonine + L-Alanine | cytosol | - | MCR5729152.1 | -
rxn12639_c0: aminopeptidase | Ala-Gln + H2O <=> L-Alanine + L-Glutamine | cytosol | 3.4.13.18 | MCR5729152.1 | -
rxn12633_c0: aminopeptidase | H2O + ala-L-asp-L <=> L-Alanine + L-Aspartate | cytosol | 3.4.13.18 | MCR5729152.1 | -
rxn12642_c0: aminopeptidase | Ala-His + H2O <=> L-Alanine + L-Histidine | cytosol | 3.4.13.18 | MCR5729152.1 | -
rxn12636_c0: methionyl aminopeptidase | met-L-ala-L + H2O + H+ <=> L-Alanine + L-Methionine | cytosol | - | MCR5729152.1 | -
rxn12635_c0: aminopeptidase | H2O + Gly-Met <=> Glycine + L-Methionine | cytosol | 3.4.13.18 | MCR5729152.1 | -
rxn12845_c0: Gly-Leu aminopeptidase | Gly-Leu + H2O <=> Glycine + L-Leucine | cytosol | 3.4.11.2 | MCR5729152.1 | -
rxn12645_c0: methionyl aminopeptidase | H2O + gly-asn-L <=> Glycine + L-Asparagine | cytosol | - | MCR5729152.1 | -
rxn08084_c0: 1-tetradecanoyl-sn-glycerol 3-phosphate O-acyltransferase (n-C14:0) | Myristoyl-ACP + 1-tetradecanoyl-sn-glycerol 3-phosphate + H+ => ACP + 1,2-ditetradecanoyl-sn-glycerol 3-phosphate | cytosol | 2.3.1.51 | MCR5730183.1 | -
rxn08017_c0: acyl-[acyl-carrier-protein] synthetase  (n-C16:1) | hexadecenoate + ATP + ACP => Hexadecenoyl-ACP + PPi + AMP + 2 H+ | cytosol | 6.2.1.20 | MCR5730737.1 or MCR5730015.1 or MCR5729702.1 | -
rxn08020_c0: laurate-[acyl-carrier-protein] ligase | ddca + ATP + ACP => PPi + AMP + H+ + Dodecanoyl-ACP | cytosol | 6.2.1.20 | MCR5730737.1 or MCR5730015.1 or MCR5729702.1 | -
rxn08546_c0: glycerol-3-phosphate acyltransferase (C12:0) | Glycerol-3-phosphate + Dodecanoyl-ACP => 1-dodecanoyl-sn-glycerol 3-phosphate + ACP | cytosol | 2.3.1.15 | MCR5730737.1 or MCR5730015.1 or MCR5729702.1 | -
rxn08015_c0: acyl-[acyl-carrier-protein] synthetase  (n-C14:1) | tetradecenoate + ATP + ACP => PPi + AMP + 2 H+ + Tetradecenoyl-ACP | cytosol | 6.2.1.20 | MCR5730737.1 or MCR5730015.1 or MCR5729702.1 | -
rxn08548_c0: glycerol-3-phosphate acyltransferase (C14:1) | Tetradecenoyl-ACP + 2 H+ + Glycerol-3-phosphate => 1-tetradec-7-enoyl-sn-glycerol 3-phosphate + ACP | cytosol | 2.3.1.15 | MCR5730737.1 or MCR5730015.1 or MCR5729702.1 | -
rxn08307_c0: CDP-diacylglycerol synthetase (n-C14:0) | CTP + 1,2-ditetradecanoyl-sn-glycerol 3-phosphate => PPi + H+ + CDP-1,2-ditetradecanoylglycerol | cytosol | 2.7.7.41 | MCR5728922.1 | -
rxn09206_c0: Phosphatidylserine syntase (n-C14:0) | CDP-1,2-ditetradecanoylglycerol + L-Serine => phosphatidylserine ditetradecanoyl + CMP + 2 H+ | cytosol | 2.7.8.8 | MCR5729195.1 | -
rxn09198_c0: Phosphatidylserine decarboxylase (n-C14:0) | 2 H+ + phosphatidylserine ditetradecanoyl => phosphatidylethanolamine ditetradecanoyl + CO2 | cytosol | 4.1.1.65 | MCR5730036.1 | -
rxn09109_c0: Phosphatidylglycerol synthase (n-C14:0) | Glycerol-3-phosphate + CDP-1,2-ditetradecanoylglycerol <=> Phosphatidylglycerophosphate ditetradecanoyl + CMP | cytosol | 2.7.8.5 | MCR5730834.1 | -
rxn10225_c0: isohexadecanoyl-phosphatidate cytidylyltransferase | 1,2-diisohexadecanoyl-sn-glycerol 3-phosphate + CTP => PPi + H+ + CDP-1,2-diisohexadecanoylglycerol | cytosol | 2.7.7.41 | MCR5728922.1 | -
rxn10231_c0: isohexadecanoyl-CDPdiacylglycerol-serine O-phosphatidyltransferase | CDP-1,2-diisohexadecanoylglycerol + L-Serine => Diisohexadecanoylphosphatidylserine + CMP + 2 H+ | cytosol | 2.7.8.8 | MCR5729195.1 | -
rxn10237_c0: isohexadecanoyl-phosphatidylserine decarboxylase | 2 H+ + Diisohexadecanoylphosphatidylserine => Diisohexadecanoylphosphatidylethanolamine + CO2 | cytosol | 4.1.1.65 | MCR5730036.1 | -
rxn10264_c0: isohexadecanoyl-CDPdiacylglycerol:sn-glycerol-3-phosphate 3-phosphatidyltransferase | Glycerol-3-phosphate + CDP-1,2-diisohexadecanoylglycerol <=> Diisohexadecanoylphosphatidylglycerophosphate + CMP | cytosol | 2.7.8.5 | MCR5730834.1 | -
rxn05377_c0: 12-methyl-3-hydroxy-tetra-decanoyl-ACP hydro-lyase | 12-methyl-3-hydroxy-tetra-decanoyl-ACP <=> 12-methyl-trans-tetra-dec-2-enoyl-ACP + H2O | cytosol | 4.2.1.0 | MCR5729698.1 | -
rxn00816_c0: Lactose galactohydrolase | LACT + H2O <=> D-Glucose + Galactose | cytosol | 3.2.1.108, 3.2.1.23 | MCR5729179.1 or MCR5730823.1 or MCR5730148.1 or MCR5730088.1 or MCR5729983.1 | -
rxn00223_c0: D-glucose aldose-ketose-isomerase | D-Glucose <=> D-Fructose | cytosol | 5.3.1.5 | MCR5731153.1 | -
rxn08129_c0: Amylomaltase (maltohexaose) | Maltose + Maltohexaose <=> Maltoheptaose + D-Glucose | cytosol | 2.4.1.25 | MCR5729171.1 | -
rxn08308_c0: CDP-diacylglycerol synthetase (n-C14:1) | 1,2-ditetradec-7-enoyl-sn-glycerol 3-phosphate + CTP => CDP-1,2-ditetradec-7-enoylglycerol + PPi + H+ | cytosol | 2.7.7.41 | MCR5728922.1 | -
rxn09110_c0: Phosphatidylglycerol synthase (n-C14:1) | Glycerol-3-phosphate + CDP-1,2-ditetradec-7-enoylglycerol <=> Phosphatidylglycerophosphate ditetradec-7-enoyl + CMP | cytosol | 2.7.8.5 | MCR5730834.1 | -
rxn09207_c0: Phosphatidylserine syntase (n-C14:1) | L-Serine + CDP-1,2-ditetradec-7-enoylglycerol => CMP + 2 H+ + phosphatidylserine ditetradec-7-enoyl | cytosol | 2.7.8.8 | MCR5729195.1 | -
rxn09199_c0: Phosphatidylserine decarboxylase (n-C14:1) | phosphatidylserine ditetradec-7-enoyl + 2 H+ => phosphatidylethanolamine ditetradec-7-enoyl + CO2 | cytosol | 4.1.1.65 | MCR5730036.1 | -
rxn08669_c0: Glycerophosphodiester phosphodiesterase (Glycerophosphoglycerol) | Glycerophosphoglycerol + H2O => Glycerol + H+ + Glycerol-3-phosphate | cytosol | 3.1.4.46 | MCR5730225.1 | -
rxn10262_c0: isopentadecanoyl-CDPdiacylglycerol:sn-glycerol-3-phosphate 3-phosphatidyltransferase | Glycerol-3-phosphate + CDP-1,2-diisopentadecanoylglycerol <=> Diisopentadecanoylphosphatidylglycerophosphate + CMP | cytosol | 2.7.8.5 | MCR5730834.1 | -
rxn10263_c0: anteisopentadecanoyl-CDPdiacylglycerol:sn-glycerol-3-phosphate 3-phosphatidyltransferase | Glycerol-3-phosphate + CDP-1,2-dianteisopentadecanoylglycerol <=> Dianteisopentadecanoylphosphatidylglycerophosphate + CMP | cytosol | 2.7.8.5 | MCR5730834.1 | -
rxn09111_c0: Phosphatidylglycerol synthase (n-C16:0) | CDP-1,2-dihexadecanoylglycerol + Glycerol-3-phosphate <=> Phosphatidylglycerophosphate dihexadecanoyl + CMP | cytosol | 2.7.8.5 | MCR5730834.1 | -
rxn09114_c0: Phosphatidylglycerol synthase (n-C18:1) | CDP-1,2-dioctadec-11-enoylglycerol + Glycerol-3-phosphate <=> Phosphatidylglycerophosphate dioctadec-11-enoyl + CMP | cytosol | 2.7.8.5 | MCR5730834.1 | -
rxn09113_c0: Phosphatidylglycerol synthase (n-C18:0) | Glycerol-3-phosphate + CDP-1,2-dioctadecanoylglycerol <=> Phosphatidylglycerophosphate dioctadecanoyl + CMP | cytosol | 2.7.8.5 | MCR5730834.1 | -
rxn09106_c0: phosphatidylglycerol phosphate phosphatase (n-C18:0) | H2O + Phosphatidylglycerophosphate dioctadecanoyl => Phosphate + H+ + Phosphatidylglycerol dioctadecanoyl | cytosol | 3.1.3.27 | - | -
rxn10336_c0: stearoyl-cardiolipin synthase | 2 Phosphatidylglycerol dioctadecanoyl => Glycerol + Stearoylcardiolipin (B. subtilis) | cytosol | - | - | -
rxn08668_c0: Glycerophosphodiester phosphodiesterase (Glycerophosphoserine) | Glycerophosphoserine + H2O <=> L-Serine + H+ + Glycerol-3-phosphate | cytosol | 3.1.4.46 | MCR5730225.1 | -
rxn10228_c0: isotetradecanoyl-CDPdiacylglycerol-serine O-phosphatidyltransferase | CDP-1,2-diisotetradecanoylglycerol + L-Serine => Diisotetradecanoylphosphatidylserine + CMP + 2 H+ | cytosol | 2.7.8.8 | MCR5729195.1 | -
rxn10234_c0: isotetradecanoyl-phosphatidylserine decarboxylase | 2 H+ + Diisotetradecanoylphosphatidylserine => Diisotetradecanoylphosphatidylethanolamine + CO2 | cytosol | 4.1.1.65 | MCR5730036.1 | -
rxn00953_c0: L-Serine hydro-lyase (adding homocysteine) | L-Serine + Homocysteine <=> Cystathionine + H2O | cytosol | 4.2.1.22 | MCR5729500.1 | -
rxn09209_c0: Phosphatidylserine syntase (n-C16:1) | CDP-1,2-dihexadec-9-enoylglycerol + L-Serine => phosphatidylserine dihexadec-9-enoyl + CMP + 2 H+ | cytosol | 2.7.8.8 | MCR5729195.1 | -
rxn09201_c0: Phosphatidylserine decarboxylase (n-C16:1) | 2 H+ + phosphatidylserine dihexadec-9-enoyl => phosphatidylethanolamine dihexadec-9enoyl + CO2 | cytosol | 4.1.1.65 | MCR5730036.1 | -
rxn10230_c0: anteisopentadecanoyl-CDPdiacylglycerol-serine O-phosphatidyltransferase | CDP-1,2-dianteisopentadecanoylglycerol + L-Serine => Dianteisopentadecanoylphosphatidylserine + CMP + 2 H+ | cytosol | 2.7.8.8 | MCR5729195.1 | -
rxn10236_c0: anteisopentadecanoyl-phosphatidylserine decarboxylase | 2 H+ + Dianteisopentadecanoylphosphatidylserine => Dianteisopentadecanoylphosphatidylethanolamine + CO2 | cytosol | 4.1.1.65 | MCR5730036.1 | -
rxn10227_c0: anteisoheptadecanoyl-CDPdiacylglycerol-serine O-phosphatidyltransferase | CDP-1,2-dianteisoheptadecanoylglycerol + L-Serine => Dianteisoheptadecanoylphosphatidylserine + CMP + 2 H+ | cytosol | 2.7.8.8 | MCR5729195.1 | -
rxn10233_c0: anteisoheptadecanoyl-phosphatidylserine decarboxylase | 2 H+ + Dianteisoheptadecanoylphosphatidylserine => Dianteisoheptadecanoylphosphatidylethanolamine + CO2 | cytosol | 4.1.1.65 | MCR5730036.1 | -
rxn09210_c0: Phosphatidylserine syntase (n-C18:0) | L-Serine + CDP-1,2-dioctadecanoylglycerol => CMP + 2 H+ + phosphatidylserine dioctadecanoyl | cytosol | 2.7.8.8 | MCR5729195.1 | -
rxn09202_c0: Phosphatidylserine decarboxylase (n-C18:0) | phosphatidylserine dioctadecanoyl + 2 H+ => phosphatidylethanolamine dioctadecanoyl + CO2 | cytosol | 4.1.1.65 | MCR5730036.1 | -
rxn09205_c0: Phosphatidylserine syntase (n-C12:0) | L-Serine + CDP-1,2-didodecanoylglycerol => CMP + 2 H+ + phosphatidylserine didodecanoyl | cytosol | 2.7.8.8 | MCR5729195.1 | -
rxn09197_c0: Phosphatidylserine decarboxylase (n-C12:0) | phosphatidylserine didodecanoyl + 2 H+ => phosphatidylethanolamine didodecanoyl + CO2 | cytosol | 4.1.1.65 | MCR5730036.1 | -
rxn10229_c0: isopentadecanoyl-CDPdiacylglycerol-serine O-phosphatidyltransferase | L-Serine + CDP-1,2-diisopentadecanoylglycerol => CMP + 2 H+ + Diisopentadecanoylphosphatidylserine | cytosol | 2.7.8.8 | MCR5729195.1 | -
rxn10235_c0: isopentadecanoyl-phosphatidylserine decarboxylase | Diisopentadecanoylphosphatidylserine + 2 H+ => Diisopentadecanoylphosphatidylethanolamine + CO2 | cytosol | 4.1.1.65 | MCR5730036.1 | -
rxn10226_c0: isoheptadecanoyl-CDPdiacylglycerol-serine O-phosphatidyltransferase | CDP-1,2-diisoheptadecanoylglycerol + L-Serine => Diisoheptadecanoylphosphatidylserine + CMP + 2 H+ | cytosol | 2.7.8.8 | MCR5729195.1 | -
rxn10232_c0: isoheptadecanoyl-phosphatidylserine decarboxylase | 2 H+ + Diisoheptadecanoylphosphatidylserine => Diisoheptadecanoylphosphatidylethanolamine + CO2 | cytosol | 4.1.1.65 | MCR5730036.1 | -
rxn09211_c0: Phosphatidylserine syntase (n-C18:1) | L-Serine + CDP-1,2-dioctadec-11-enoylglycerol => phosphatidylserine dioctadec-11-enoyl + CMP + 2 H+ | cytosol | 2.7.8.8 | MCR5729195.1 | -
rxn09203_c0: Phosphatidylserine decarboxylase (n-C18:1) | 2 H+ + phosphatidylserine dioctadec-11-enoyl => phosphatidylethanolamine dioctadec-11-enoyl + CO2 | cytosol | 4.1.1.65 | MCR5730036.1 | -
rxn09208_c0: Phosphatidylserine syntase (n-C16:0) | L-Serine + CDP-1,2-dihexadecanoylglycerol => CMP + 2 H+ + phosphatidylserine dihexadecanoyl | cytosol | 2.7.8.8 | MCR5729195.1 | -
rxn09200_c0: Phosphatidylserine decarboxylase (n-C16:0) | phosphatidylserine dihexadecanoyl + 2 H+ => phosphatidylethanolamine dihexadecanoyl + CO2 | cytosol | 4.1.1.65 | MCR5730036.1 | -
rxn10260_c0: anteisoheptadecanoyl-CDPdiacylglycerol:sn-glycerol-3-phosphate 3-phosphatidyltransferase | Glycerol-3-phosphate + CDP-1,2-dianteisoheptadecanoylglycerol <=> Dianteisoheptadecanoylphosphatidylglycerophosphate + CMP | cytosol | 2.7.8.5 | MCR5730834.1 | -
rxn10259_c0: isoheptadecanoyl-CDPdiacylglycerol:sn-glycerol-3-phosphate 3-phosphatidyltransferase | Glycerol-3-phosphate + CDP-1,2-diisoheptadecanoylglycerol <=> Diisoheptadecanoylphosphatidylglycerophosphate + CMP | cytosol | 2.7.8.5 | MCR5730834.1 | -
rxn08549_c0: glycerol-3-phosphate acyltransferase (C16:0) | Palmitoyl-ACP + 2 H+ + Glycerol-3-phosphate => 1-hexadecanoyl-sn-glycerol 3-phosphate + ACP | cytosol | 2.3.1.15 | MCR5730737.1 or MCR5730015.1 or MCR5729702.1 | -
rxn10261_c0: isotetradecanoyl-CDPdiacylglycerol:sn-glycerol-3-phosphate 3-phosphatidyltransferase | Glycerol-3-phosphate + CDP-1,2-diisotetradecanoylglycerol <=> Diisotetradecanoylphosphatidylglycerophosphate + CMP | cytosol | 2.7.8.5 | MCR5730834.1 | -
rxn09108_c0: Phosphatidylglycerol synthase (n-C12:0) | Glycerol-3-phosphate + CDP-1,2-didodecanoylglycerol <=> Phosphatidylglycerophosphate didodecanoyl + CMP | cytosol | 2.7.8.5 | MCR5730834.1 | -
rxn09112_c0: Phosphatidylglycerol synthase (n-C16:1) | Glycerol-3-phosphate + CDP-1,2-dihexadec-9-enoylglycerol <=> Phosphatidylglycerophosphate dihexadec-9-enoyl + CMP | cytosol | 2.7.8.5 | MCR5730834.1 | -
rxn05390_c0: 7-methyl-3-hydroxy-octanoyl-ACP hydro-lyase | 7-methyl-3-hydroxy-octanoyl-ACP <=> 7-methyl-trans-oct-2-enoyl-ACP + H2O | cytosol | 4.2.1.0 | MCR5729698.1 | -
rxn10060_c0: NAD kinase (dTTP) | TTP + NAD => dTDP + NADP + H+ | cytosol | 2.7.1.23 | MCR5729175.1 | -
rxn12638_c0: methionyl aminopeptidase | gly-pro-L + H2O => Glycine + L-Proline | cytosol | - | MCR5729152.1 | -
rxn05248_c0: FACOAL150(anteiso) | fa4 + ATP + CoA => fa4coa + PPi + AMP | cytosol | 6.2.1.3 | MCR5730069.1 or MCR5729666.1 or MCR5728768.1 | -
rxn10222_c0: isotetradecanoyl-phosphatidate cytidylyltransferase | 1,2-diisotetradecanoyl-sn-glycerol 3-phosphate + CTP => PPi + H+ + CDP-1,2-diisotetradecanoylglycerol | cytosol | 2.7.7.41 | MCR5728922.1 | -
rxn08792_c0: lactate oxidation | L-Lactate + Ubiquinone-8 => Ubiquinol-8 + Pyruvate | cytosol | 1.1.2.3 | MCR5729037.1 | -
rxn00460_c0: UTP:pyruvate 2-O-phosphotransferase | UTP + Pyruvate => UDP + Phosphoenolpyruvate + H+ | cytosol | 2.7.1.40 | MCR5730346.1 or MCR5729635.1 | -
rxn05938_c0: pyruvate ferredoxin oxidoreductase | Reducedferredoxin + CO2 + Acetyl-CoA + H+ <=> Oxidizedferredoxin + CoA + Pyruvate | cytosol | 1.2.7.1 | MCR5729502.1 or MCR5729503.1 or MCR5729501.1 or MCR5729119.1 or MCR5729504.1 | -
rxn00411_c0: CTP:pyruvate 2-O-phosphotransferase | Pyruvate + CTP => Phosphoenolpyruvate + H+ + CDP | cytosol | 2.7.1.40 | MCR5730346.1 or MCR5729635.1 | -
rxn07193_c0: 3-(indol-3-yl)pyruvate:ferredoxin oxidoreductase (decarboxylating,CoA-indole-acetylating) | Indolepyruvate + CoA + Oxidizedferredoxin <=> S-2-(Indol-3-yl)acetyl-CoA + CO2 + Reducedferredoxin | cytosol | 1.2.7.8 | MCR5729163.1 or MCR5729159.1 | -
rxn03406_c0: Undecaprenyl-diphospho-N-acetylmuramoyl-(N-acetylglucosamine)- | Undecaprenyl-diphospho-N-acetylmuramoyl-(N-acetylglucosamine)-L-alanyl-D-glutamyl-L-lysyl-D-alanyl-D-alanine + ATP + NH3 => Undecaprenyl-diphospho-N-acetylmuramoyl-(N-acetylglucosamine)-L-alanyl-D-glutaminyl-L-lysyl-D-alanyl-D-alanine + ADP + Phosphate + H+ | cytosol | 6.3.1.2 | MCR5729511.1 or MCR5729480.1 | -
rxn09562_c0: guanylate kinase (GMP:dATP) | H+ + dATP + GMP <=> GDP + dADP | cytosol | - | MCR5728964.1 | -
rxn05365_c0: 6-methyl-3-hydroxy-octanoyl-ACP hydro-lyase | 6-methyl-3-hydroxy-octanoyl-ACP <=> 6-methyl-trans-oct-2-enoyl-ACP + H2O | cytosol | 4.2.1.0 | MCR5729698.1 | -
rxn13784_c0: RNA transcription | => RNA transcription | cytosol | - | (MCR5730449.1 or MCR5730208.1 or MCR5730106.1 or MCR5730209.1 or MCR5730448.1) and MCR5729810.1 and MCR5728999.1 and (MCR5730449.1 or MCR5730208.1 or MCR5730106.1 or MCR5730209.1 or MCR5730448.1) and MCR5729877.1 | -
rxn08893_c0: murein D,D-carboxypeptidase (murein5p4p) (periplasm) | two linked disacharide pentapeptide and tetrapeptide murein units (uncrosslinked, middle of chain) + H2O <=> D-Alanine + two linked disacharide tetrapeptide murein units (uncrosslinked, middle of chain) | cytosol | 3.4.16.4 | MCR5730086.1 or MCR5730109.1 or MCR5730099.1 or MCR5730372.1 or MCR5729292.1 or MCR5730404.1 or MCR5730500.1 or MCR5730786.1 or MCR5730537.1 | -
rxn08890_c0: murein D,D-carboxypeptidase (murein5px4p) (periplasm) | two disacharide linked murein units, pentapeptide crosslinked tetrapeptide (A2pm->D-ala) (middle of chain) + H2O <=> D-Alanine + two disacharide linked murein units, tetrapeptide corsslinked tetrapeptide (A2pm->D-ala) (middle of chain) | cytosol | 3.4.16.4 | MCR5730086.1 or MCR5730109.1 or MCR5730099.1 or MCR5730372.1 or MCR5729292.1 or MCR5730404.1 or MCR5730500.1 or MCR5730786.1 or MCR5730537.1 | -
rxn10191_c0: D-alanine-poly(phosphoribitol) ligase | 45 ATP + 45 D-Alanine + Prenol-45n teichoic acid => 45 PPi + 45 AMP + 90 H+ + Prenol-45n teichoic acid-alanine substituted | cytosol | 6.1.1.13 | - | -
rxn10318_c0: stearoyl-lipoteichoic acid synthesis (n=24), unlinked, D-alanine substituted | 24 ATP + 24 D-Alanine + Stearoyllipoteichoic acid (n=24), linked, unsubstituted => 24 PPi + 24 AMP + 48 H+ + Stearoyllipoteichoic acid (n=24), linked, D-alanine substituted | cytosol | - | - | -
rxn08895_c0: murein D,D-endopeptidase (murein4px4p) (periplasm) | two disacharide linked murein units, tetrapeptide corsslinked tetrapeptide (A2pm->D-ala) (middle of chain) + H2O <=> two linked disacharide tetrapeptide murein units (uncrosslinked, middle of chain) | cytosol | - | MCR5730086.1 or MCR5730109.1 or MCR5730099.1 or MCR5730372.1 or MCR5729292.1 or MCR5730404.1 or MCR5730500.1 or MCR5730786.1 or MCR5730537.1 | -
rxn07980_c0: 3-hydroxyacyl-[acyl-carrier-protein] dehydratase (n-C18:1) | (R)-3-hydroxy-cis-vacc-11-enoyl-[acyl-carrier protein] <=> trans-3-cis-11-vacceoyl-[acyl-carrier protein] + H2O | cytosol | 4.2.1.61 | MCR5729698.1 | -
rxn08306_c0: CDP-diacylglycerol synthetase (n-C12:0) | 1,2-didodecanoyl-sn-glycerol 3-phosphate + CTP => CDP-1,2-didodecanoylglycerol + PPi + H+ | cytosol | 2.7.7.41 | MCR5728922.1 | -
rxn01133_c0: Acetyl-CoA:maltose O-acetyltransferase | Acetyl-CoA + Maltose => Acetyl-maltose + CoA | cytosol | 2.3.1.79 | MCR5730779.1 | -
rxn12643_c0: aminopeptidase | Ala-Leu + H2O => L-Alanine + L-Leucine | cytosol | 3.4.13.18 | MCR5729152.1 | -
rxn05251_c0: FACOAL170(anteiso) | fa12 + ATP + CoA => fa12coa + PPi + AMP | cytosol | 6.2.1.3 | MCR5730069.1 or MCR5729666.1 or MCR5728768.1 | -
rxn13782_c0: Protein biosynthesis | => Protein biosynthesis | cytosol | - | MCR5730048.1 or MCR5731098.1 or MCR5730353.1 or (MCR5731114.1 and MCR5729394.1 and MCR5729429.1 and MCR5729467.1 and MCR5729373.1 and MCR5730047.1 and MCR5728886.1 and MCR5730909.1 and MCR5729664.1 and MCR5729155.1 and MCR5729804.1 and MCR5730759.1 and (MCR5729247.1 or MCR5729852.1) and MCR5731115.1 and MCR5728882.1 and MCR5730952.1 and MCR5729803.1 and MCR5728885.1 and MCR5728890.1 and MCR5728889.1 and MCR5730430.1 and MCR5731036.1 and MCR5731015.1 and MCR5729104.1 and MCR5731100.1 and MCR5730309.1 and MCR5728887.1 and MCR5730642.1 and MCR5728847.1 and MCR5728888.1 and (MCR5729156.1 or MCR5729820.1) and MCR5729482.1 and MCR5728883.1 and MCR5728968.1 and MCR5730052.1 and MCR5728880.1 and MCR5730354.1 and MCR5729469.1 and (MCR5730568.1 or MCR5730826.1) and MCR5729773.1 and MCR5729561.1 and MCR5729003.1 and MCR5729584.1 and MCR5730567.1 and MCR5730682.1 and MCR5728884.1 and MCR5729049.1 and MCR5728881.1 and MCR5730907.1) | -
rxn09176_c0: polyphosphate kinase | ATP + Phosphate <=> ADP + PPi | cytosol | 2.7.4.1 | MCR5729191.1 or MCR5730177.1 | -
rxn03269_c0: dTDP-6-deoxy-L-mannose:NADP+ 4-oxidoreductase | GDP-L-rhamnose + NADP <=> GDP-4-oxo-L-rhamnose + NADPH + H+ | cytosol | 1.1.1.133 | MCR5731044.1 | -
rxn08310_c0: CDP-diacylglycerol synthetase (n-C16:1) | 1,2-dihexadec-9-enoyl-sn-glycerol 3-phosphate + CTP => PPi + H+ + CDP-1,2-dihexadec-9-enoylglycerol | cytosol | 2.7.7.41 | MCR5728922.1 | -
rxn10224_c0: anteisopentadecanoyl-phosphatidate cytidylyltransferase | 1,2-dianteisopentadecanoyl-sn-glycerol 3-phosphate + CTP => PPi + H+ + CDP-1,2-dianteisopentadecanoylglycerol | cytosol | 2.7.7.41 | MCR5728922.1 | -
rxn08073_c0: N-Acetyl-D-glucosamine(anhydrous)N-Acetylmuramyl-tripeptide amidase | N-Acetyl-D-glucosamine(anhydrous)N-Acetylmuramyl-tripeptide + H2O <=> L-alanine-D-glutamate-meso-2,6-diaminoheptanedioate + N-Acetyl-D-glucosamine(anhydrous)N-Acetylmuramic acid | cytosol | - | MCR5730800.1 | -
rxn08123_c0: anhydrous-N-Acetylmuramyl-tripeptide amidase | 1,6-anhydrous-N-Acetylmuramyl-tripeptide + H2O <=> 1,6-anhydrous-N-Acetylmuramate + L-alanine-D-glutamate-meso-2,6-diaminoheptanedioate | cytosol | - | MCR5730800.1 | -
rxn08124_c0: anhydrous-N-Acetylmuramyl-tetrapeptide amidase | 1,6-anhydrous-N-Acetylmuramyl-tetrapeptide + H2O <=> L-alanine-D-glutamate-meso-2,6-diaminoheptanedioate-D-alanine + 1,6-anhydrous-N-Acetylmuramate | cytosol | - | MCR5730800.1 | -
rxn08076_c0: N-Acetyl-D-glucosamine(anhydrous)N-Acetylmuramyl-tetrapeptide amidase | N-Acetyl-D-glucosamine(anhydrous)N-Acetylmuramyl-tetrapeptide + H2O <=> L-alanine-D-glutamate-meso-2,6-diaminoheptanedioate-D-alanine + N-Acetyl-D-glucosamine(anhydrous)N-Acetylmuramic acid | cytosol | - | MCR5730800.1 | -
rxn09450_c0: fatty-acid--CoA ligase (hexadecenoate), peroxisomal | ATP + CoA + hexadecenoate => Hexadecenoyl-CoA + PPi + AMP | cytosol | - | MCR5730069.1 or MCR5729666.1 or MCR5728768.1 | -
rxn08380_c0: 1-Deoxy-D-xylulose kinase | 1-Deoxy-D-xylulose + ATP => ADP + H+ + 1-deoxy-D-xylulose5-phosphate | cytosol | 2.7.1.- | MCR5731155.1 | -
rxn01103_c0: 3-Phospho-D-glyceroyl phosphate phosphohydrolase | H2O + 1,3-Bisphospho-D-glycerate => Phosphate + H+ + 3-Phosphoglycerate | cytosol | 3.6.1.7 | MCR5729492.1 | -
rxn08089_c0: 1-octadec-7-enoyl-sn-glycerol 3-phosphate O-acyltransferase (n-C18:1) | Octadecenoyl-ACP + 1-octadec-11-enoyl-sn-glycerol 3-phosphate + H+ => 1,2-dioctadec-11-enoyl-sn-glycerol 3-phosphate + ACP | cytosol | 2.3.1.51 | MCR5730183.1 | -
rxn08312_c0: CDP-diacylglycerol synthetase (n-C18:1) | CTP + 1,2-dioctadec-11-enoyl-sn-glycerol 3-phosphate => PPi + H+ + CDP-1,2-dioctadec-11-enoylglycerol | cytosol | 2.7.7.41 | MCR5728922.1 | -
rxn05402_c0: 13-methyl-3-hydroxy-tetra-decanoyl-ACP hydro-lyase | 13-methyl-3-hydroxy-tetra-decanoyl-ACP <=> 13-methyl-trans-tetra-dec-2-enoyl-ACP + H2O | cytosol | 4.2.1.0 | MCR5729698.1 | -
rxn10221_c0: anteisoheptadecanoyl-phosphatidate cytidylyltransferase | 1,2-dianteisoheptadecanoyl-sn-glycerol 3-phosphate + CTP => PPi + H+ + CDP-1,2-dianteisoheptadecanoylglycerol | cytosol | 2.7.7.41 | MCR5728922.1 | -
rxn07979_c0: 3-hydroxyacyl-[acyl-carrier-protein] dehydratase (n-C18:0) | R-3-Hydroxyoctadecanoyl-acyl-carrierprotein- <=> trans-octadec-2-enoyl-[acyl-carrier protein] + H2O | cytosol | 4.2.1.61 | MCR5729698.1 | -
rxn05460_c0: 3-Oxooctodecanoyl-ACP:malonyl-[acyl-carrier-protein] C-acyltransferase (decarboxylating) | hexadecanoyl-acp + Malonyl-acyl-carrierprotein- => CO2 + ACP + 3-Oxooctodecanoyl-ACP | cytosol | 2.3.1.0 | MCR5730611.1 or MCR5729695.1 | -
rxn05461_c0: 3-Hydroxyoctodecanoyl-ACP:NADP+ oxidoreductase | 3-Oxooctodecanoyl-ACP + NADPH + H+ <=> 3-Hydroxyoctodecanoyl-ACP + NADP | cytosol | 1.1.1.0 | MCR5729694.1 | -
rxn05462_c0: trans-Octodec-2-enoyl-ACP hydro-lyase | 3-Hydroxyoctodecanoyl-ACP <=> trans-Octodec-2-enoyl-ACP + H2O | cytosol | 4.2.1.0 | MCR5729698.1 | -
rxn08793_c0: L-Lactate dehydrogenase (menaquinone) | Menaquinone 8 + L-Lactate => Menaquinol 8 + Pyruvate | cytosol | 1.1.2.3 | MCR5729037.1 | -
rxn05394_c0: 9-methyl-3-hydroxy-decanoyl-ACP hydro-lyase | 9-methyl-3-hydroxy-decanoyl-ACP <=> 9-methyl-trans-dec-2-enoyl-ACP + H2O | cytosol | 4.2.1.0 | MCR5729698.1 | -
rxn00559_c0: D-mannose-6-phosphate aldose-ketose-isomerase | D-mannose-6-phosphate <=> D-fructose-6-phosphate | cytosol | 5.3.1.8 | MCR5730334.1 | -
rxn00558_c0: D-glucose-6-phosphate aldose-ketose-isomerase | D-glucose-6-phosphate <=> D-fructose-6-phosphate | cytosol | 5.3.1.9 | MCR5730949.1 | -
rxn05247_c0: FACOAL140(ISO) | fa1 + ATP + CoA => fa1coa + PPi + AMP | cytosol | 6.2.1.3 | MCR5730069.1 or MCR5729666.1 or MCR5728768.1 | -
rxn08309_c0: CDP-diacylglycerol synthetase (n-C16:0) | 1,2-dihexadecanoyl-sn-glycerol 3-phosphate + CTP => PPi + H+ + CDP-1,2-dihexadecanoylglycerol | cytosol | 2.7.7.41 | MCR5728922.1 | -
rxn03892_c0: PPTT | Isopentenyldiphosphate + pendp => PPi + H+ + all-trans-Hexaprenyl diphosphate | cytosol | 2.5.1.-, 2.5.1.33 | MCR5729965.1 or MCR5729966.1 or MCR5731281.1 | -
rxn03891_c0: trans-hexaprenyltranstransferase | Isopentenyldiphosphate + all-trans-Hexaprenyl diphosphate => all-trans-Heptaprenyl diphosphate + PPi + H+ | cytosol | 2.5.1.-, 2.5.1.30 | MCR5729965.1 or MCR5729966.1 or MCR5731281.1 | -
rxn12008_c0: rxn12008 | Isopentenyldiphosphate + all-trans-Heptaprenyl diphosphate => Farnesylfarnesylgeraniol + PPi + H+ | cytosol | 2.5.1.- | - | -
rxn05252_c0: FACOAL170(ISO) | fa11 + ATP + CoA => fa11coa + PPi + AMP | cytosol | 6.2.1.3 | MCR5730069.1 or MCR5729666.1 or MCR5728768.1 | -
rxn05249_c0: FACOAL150(ISO) | fa3 + ATP + CoA => fa3coa + PPi + AMP | cytosol | 6.2.1.3 | MCR5730069.1 or MCR5729666.1 or MCR5728768.1 | -
rxn10223_c0: isopentadecanoyl-phosphatidate cytidylyltransferase | 1,2-diisopentadecanoyl-sn-glycerol 3-phosphate + CTP => PPi + H+ + CDP-1,2-diisopentadecanoylglycerol | cytosol | 2.7.7.41 | MCR5728922.1 | -
rxn01480_c0: 3-Hydroxy-2-methylpropanoate:NAD+ oxidoreductase | 3-Hydroxyisobutyrate + NAD <=> 3-Oxo-2-methylpropanoate + NADH + H+ | cytosol | 1.1.1.31 | MCR5730420.1 | -
rxn08898_c0: murein D,D-endopeptidase (murein4px4px4p) (periplasm) | three disacharide linked murein units (tetrapeptide crosslinked tetrapeptide (A2pm->D-ala) & tetrapeptide corsslinked tetrapeptide (A2pm->D-ala)) (middle of chain) + H2O <=> three disacharide linked murein units (tetrapeptide crosslinked tetrapeptide (A2pm->D-ala), one uncrosslinked tetrapaptide) (middle of chain) | cytosol | - | MCR5730086.1 or MCR5730109.1 or MCR5730099.1 or MCR5730372.1 or MCR5729292.1 or MCR5730404.1 or MCR5730500.1 or MCR5730786.1 or MCR5730537.1 | -
rxn03409_c0: Undecaprenyl-diphospho-N-acetylmuramoyl-(N-acetylglucosamine)- | ATP + NH3 + Undecaprenyl-diphospho-N-acetylmuramoyl--N-acetylglucosamine-L-ala-D-glu-meso-2-6-diaminopimeloyl-D-ala-D-ala => Undecaprenyl-diphospho-N-acetylmuramoyl-(N-acetylglucosamine)-L-alanyl-D-glutaminyl-meso-2,6-diaminopimeloyl-D-alanyl-D-alanine + ADP + Phosphate + H+ | cytosol | 6.3.1.2 | MCR5729511.1 or MCR5729480.1 | -
rxn08942_c0: Maltodextrin phosphorylase (maltohexaose) | Phosphate + Maltohexaose <=> Glucose-1-phosphate + Maltopentaose | cytosol | - | MCR5729457.1 or MCR5729172.1 or MCR5730348.1 | -
rxn08941_c0: Maltodextrin phosphorylase (maltopentaose) | Maltopentaose + Phosphate <=> Glucose-1-phosphate + Maltotetraose | cytosol | - | MCR5729457.1 or MCR5729172.1 or MCR5730348.1 | -
rxn05740_c0: 1,4-alpha-glucan-branching enzyme | Phosphate + Glycogen <=> Glucose-1-phosphate + glycogen(n-1) | cytosol | - | MCR5729457.1 or MCR5729172.1 or MCR5730348.1 | -
rxn08615_c0: glycogen synthase (ADPGlc) | glycogen(n-1) + ADPglucose <=> Glycogen + ADP | cytosol | 2.4.1.21 | MCR5730944.1 or MCR5730128.1 | -
rxn07977_c0: 3-hydroxyacyl-[acyl-carrier-protein] dehydratase (n-C14:1) | (R)-3-hydroxy-cis-myristol-7-eoyl-[acyl-carrier protein] <=> trans-3-cis-7-myristoleoyl-[acyl-carrier protein] + H2O | cytosol | 4.2.1.61 | MCR5729698.1 | -
rxn08131_c0: 4-amino-2-methyl-5-phosphomethylpyrimidine synthetase | H2O + NAD + AIR <=> NADH + 2 Formate + 4 H+ + 4-Amino-5-phosphomethyl-2-methylpyrimidine | cytosol | - | MCR5729242.1 or MCR5729390.1 | -
rxn10220_c0: isoheptadecanoyl-phosphatidate cytidylyltransferase | 1,2-diisoheptadecanoyl-sn-glycerol 3-phosphate + CTP => PPi + H+ + CDP-1,2-diisoheptadecanoylglycerol | cytosol | 2.7.7.41 | MCR5728922.1 | -
rxn04016_c0: S-adenosyl-L-methionine:(E)-prop-1-ene-1,2,3-tricarboxylate 2'-O-methyltransferase | trans-Aconitate + S-Adenosyl-L-methionine <=> (E)-3-(Methoxycarbonyl)pent-2-enedioate + S-Adenosyl-homocysteine | cytosol | 2.1.1.144 | MCR5729004.1 | -
rxn00104_c0: polyphosphate kinase | ATP + PPi + H+ <=> ADP + Triphosphate | cytosol | 2.7.4.1 | MCR5729191.1 or MCR5730177.1 | -
rxn42230_c0 | Reduced-Flavoproteins + 2 Cbi(II) + 2 ATP <=> Oxidized-Flavoproteins + 3 H+ + 2 Triphosphate + 2 Adenosyl cobinamide | cytosol | 2.5.1.17 | MCR5729216.1 | -
rxn09448_c0: fatty-acid--CoA ligase (octadecenoate) | octadecenoate + ATP + CoA => Octadecenoyl-CoA + PPi + AMP | cytosol | - | MCR5730069.1 or MCR5729666.1 or MCR5728768.1 | -
rxn09014_c0: Nucleoside triphosphate pyrophosphorylase (dttp) | H2O + TTP => PPi + 2 H+ + dTMP | cytosol | 3.6.1.- | MCR5730308.1 | -
rxn03194_c0: (S)-2-Aceto-2-hydroxybutanoate pyruvate-lyase (carboxylating) | 2-Oxobutyrate + 2-Hydroxyethyl-ThPP <=> TPP + 2-Aceto-2-hydroxybutanoate | cytosol | 2.2.1.6 | MCR5730581.1 and MCR5730582.1 | -
rxn11663_c0: 4-(phosphonooxy)threonine:NAD oxidoreductase | NAD + 4-(Phosphonooxy)-threonine => 3-Amino-2-oxopropyl phosphate + NADH + CO2 | cytosol | 1.1.1.262 | MCR5729625.1 | -
rxn04132_c0: rxn04132 | 5-Hydroxyisourate + H2O => CO2 + H+ + (R)-Allantoin | cytosol | - | - | -
rxn04133_c0: rxn04133 | H2O + 5-Hydroxyisourate => Allantoin + CO2 + H+ | cytosol | - | - | -
rxn23589_c0: RXN-13329 | Glyoxalate + NH3 => H2O + Iminoglycine | cytosol | - | - | -
rxn02898_c0: O-Succinylbenzoyl-CoA 1,4-dihydroxy-2-naphthoate-lyase | Succinylbenzoyl-CoA => CoA + 1-4-Dihydroxy-2-naphthoate | cytosol | 4.1.3.36 | - | -
rxn10197_c0: TECA4S | 30 UDP-N-acetyl-D-galactosamine + H2O + 30 UDP-glucose => 30 UDP + 30 H+ + 30 UMP + tcam | cytosol | - | - | -
rxn10282_c0: stearoyl-UDP-glucosyltransferase (monoglucosyl) | 1,2-Diacyl-sn-glycerol dioctadecanoyl + UDP-glucose => Monoglucosyl-1,2 distearoylglycerol + UDP | cytosol | - | - | -
rxn10273_c0: stearoyl-UDP-glucosyltransferase (diglucosyl) | UDP-glucose + Monoglucosyl-1,2 distearoylglycerol => UDP + Diglucosyl-1,2 distearoylglycerol | cytosol | - | - | -
rxn10291_c0: stearoyl-lipoteichoic acid synthesis (n=24), linked, unsubstituted | 24 CDPglycerol + Diglucosyl-1,2 distearoylglycerol => 24 CMP + 24 H+ + Stearoyllipoteichoic acid (n=24), linked, unsubstituted | cytosol | 2.7.8.12 | - | -
rxn10309_c0: stearoyl-lipoteichoic acid synthesis (n=24), linked, N-acetylglucosamine substituted | 24 UDP-N-acetylglucosamine + Stearoyllipoteichoic acid (n=24), linked, unsubstituted => 24 UDP + Stearoyllipoteichoic acid (n=24), linked, N-acetyl-D-glucosamine | cytosol | 2.7.8.- | - | -
rxn10300_c0: stearoyl-lipoteichoic acid synthesis (n=24), linked, glucose substituted | 24 UDP-glucose + Stearoyllipoteichoic acid (n=24), linked, unsubstituted => 24 UDP + Stearoyllipoteichoic acid (n=24), linked, glucose substituted | cytosol | 2.4.1.52 | - | -
rxn08299_c0: diacylglycerol kinase (n-C18:0) | ATP + 1,2-Diacyl-sn-glycerol dioctadecanoyl => ADP + 1,2-dioctadecanoyl-sn-glycerol 3-phosphate | cytosol | 2.7.1.107 | - | -
rxn08311_c0: CDP-diacylglycerol synthetase (n-C18:0) | 1,2-dioctadecanoyl-sn-glycerol 3-phosphate + CTP => CDP-1,2-dioctadecanoylglycerol + PPi + H+ | cytosol | 2.7.7.41 | MCR5728922.1 | -
rxn00137_c0: Adenosine 3',5'-bisphosphate 3'-phosphohydrolase | H2O + Adenosine 3-5-bisphosphate => Phosphate + AMP | cytosol | 3.1.3.7 | - | -
rxn10192_c0: CDP-glycerol:poly(glycerophosphate) glycerophosphotransferase | 45 CDPglycerol + N-Acetyl-beta-D-mannosaminyl-1,4-N-acetyl-D- glucosaminyldiphosphoundecaprenol => 45 CMP + 45 H+ + Prenol-45n teichoic acid | cytosol | 2.7.8.12 | - | -
rxn10193_c0: Poly(glycerol-phosphate) alpha-glucosyltransferase | 45 UDP-glucose + Prenol-45n teichoic acid => 45 UDP + Prenol-45n teichoic acid-glucose substituted | cytosol | 2.4.1.52 | - | -
rxn19346_c0: CYSTATHIONASE-RXN | H2O + (2R)-2-azaniumyl-4-{[(2R)-2-azaniumyl-2-carboxylatoethyl]sulfanyl}butanoate => L-Cysteine + L-Homoserine | cytosol | - | - | -
rxn30917_c0: RXN-7678 | Chlorophyll b + NADP => 7(1)-Hydroxychlorophyll a + NADPH + O2 | cytosol | - | - | -
rxn05733_c0: O3-acetyl-L-serine:thiosulfate 2-amino-2-carboxyethyltransferase (reducing, L-cysteine-forming) | H2S2O3 + O-Acetyl-L-serine + trdrd => Acetate + Sulfite + H+ + L-Cysteine + trdox | cytosol | 2.5.1.47, 2.5.1.49 | MCR5729278.1 or MCR5730877.1 | -
rxn10966_c0: NTRARz | Nitrite + H2O + trdox => Nitrate + trdrd | cytosol | - | - | -
rxn06672_c0: biotin-carboxyl-carrier-protein:carbon-dioxide ligase (ADP-forming) | H2CO3 + Holo-[carboxylase] + ATP => Carboxybiotin-carboxyl-carrier protein + ADP + Phosphate + H+ | cytosol | 6.3.4.14 | MCR5729696.1 and MCR5729377.1 and MCR5729699.1 | -
rxn06673_c0: Acetyl-CoA:carbon-dioxide ligase (ADP-forming) | Acetyl-CoA + Carboxybiotin-carboxyl-carrier protein => Malonyl-CoA + Holo-[carboxylase] | cytosol | 6.4.1.2 | MCR5729701.1 and MCR5729700.1 | -